A KEGG organism pathway
Organism: Vibrio anguillarum 775 (Prokaryotes > Bacteria > other Gammaproteobacteria > Vibrio)
The steps and any description are KEGG's general ones. This genome's genes are matched to them by orthology.

Reactions
* Palmitoyl-CoA => Hexadecanoic acid. Palmitoyl-CoA + H2O <=> CoA + Hexadecanoic acid (R01274, EC 3.1.2.2, 3.1.2.20, 3.1.2.-). Catalysed by acyl-CoA thioesterase I: VAA_01502; acyl-CoA thioesterase II: VAA_03305; acyl-CoA thioesterase: VAA_02258.
* Stearoyl-CoA => Oleoyl-CoA. Stearoyl-CoA + 2 Ferrocytochrome b5 + Oxygen + 2 H+ <=> Oleoyl-CoA + 2 Ferricytochrome b5 + 2 H2O (R02222, EC 1.14.19.1). Catalysed by stearoyl-CoA desaturase (Delta-9 desaturase): VAA_01061.
* Palmitoyl-CoA => Palmitoleoyl-CoA. Palmitoyl-CoA + 2 Ferrocytochrome b5 + Oxygen + 2 H+ <=> Palmitoleoyl-CoA + 2 Ferricytochrome b5 + 2 H2O (R12173, EC 1.14.19.1). Catalysed by stearoyl-CoA desaturase (Delta-9 desaturase): VAA_01061.

This pathway is Biosynthesis of unsaturated fatty acids - Vibrio anguillarum 775.
KEGG pathway van01040
Class: Metabolism > Lipid metabolism
